Nicotinate and nicotinamide metabolism in Parabacteroides sp. 426-9 (metagenomic species pangenome msp_0155)
Subsystem of Gut microbiome atlas model msp_0155, a genome-scale metabolic model of Parabacteroides sp. 426-9 (metagenomic species pangenome msp_0155). It holds 14 reactions.
The model file names no subsystems; reactions are grouped by the subsystem or pathway that their identifiers have in BiGG, VMH, KEGG or MetaCyc, so a group may be only a fragment of its pathway.

1. NAD+ phosphohydrolase, EC 3.6.1.22, 3.6.1.9
   H2O + NAD → AMP + Nicotinamide ribonucleotide  (cytosol)

2. ATP:nicotinamide-nucleotide adenylyltransferase, EC 2.7.7.1, 2.7.7.18
   ATP + Nicotinamide ribonucleotide ⇌ NAD + PPi  (cytosol)

3. Nicotinamide ribonucleotide phosphohydrolase, EC 3.1.3.5
   H2O + Nicotinamide ribonucleotide → Phosphate + H+ + N-Ribosylnicotinamide  (cytosol)

4. N-Ribosylnicotinamide:orthophosphate ribosyltransferase, EC 2.4.2.1
   Phosphate + N-Ribosylnicotinamide ⇌ Nicotinamide + Ribose 1-phosphate  (cytosol)

5. Nicotinate D-ribonucleoside:orthophosphate ribosyltransferase, EC 2.4.2.1
   Phosphate + Nicotinate D-ribonucleoside ⇌ Niacin + Ribose 1-phosphate  (cytosol)

6. ATP:NAD+ 2'-phosphotransferase, EC 2.7.1.23
   ATP + NAD → NADP + ADP  (cytosol)

7. L-aspartate oxidase, EC 1.4.3.16
   O2 + L-Aspartate → H2O2 + H+ + Iminoaspartate  (cytosol)

8. quinolinate synthase, EC 2.5.1.72
   Glycerone-phosphate + Iminoaspartate → 2 H2O + Phosphate + H+ + Quinolinate  (cytosol)

9. Nicotinate-nucleotide:pyrophosphate phosphoribosyltransferase, EC 2.4.2.19
   CO2 + PPi + Nicotinate ribonucleotide ⇌ 2 H+ + PRPP + Quinolinate  (cytosol)

10. nicotinate:NADP+ 6-oxidoreductase (hydroxylating), EC 1.17.1.5
   NADPH + H+ + 6-Hydroxynicotinate → H2O + NADP + Niacin  (cytosol)

11. Deamido-NAD+:L-glutamine amido-ligase (AMP-forming), EC 6.3.5.1
   H2O + ATP + L-Glutamine + Deamido-NAD → NAD + PPi + AMP + L-Glutamate  (cytosol)

12. Deamino-NAD+ nucleotidohydrolase, EC 3.6.1.9, 3.6.1.22
   H2O + Deamido-NAD → AMP + Nicotinate ribonucleotide  (cytosol)

13. ATP:nicotinamide-nucleotide adenylyltransferase, EC 2.7.7.1, 2.7.7.18
   ATP + Nicotinate ribonucleotide ⇌ PPi + Deamido-NAD  (cytosol)

14. Nicotinate D-ribonucleotide phosphohydrolase, EC 3.1.3.5
   H2O + Nicotinate ribonucleotide → Phosphate + H+ + Nicotinate D-ribonucleoside  (cytosol)